N-acetylneuraminate and N-acetylmannosamine degradation II in an organism or community that the file does not name
Subsystem of bin1 (pavan-kumar-s/community_modelling), a genome-scale metabolic model of an organism or community that the file does not name. It holds 3 reactions and 1 gene.

- Neu5Ac ⇌ Pyruvate + N-Acetyl-D-mannosamine in the cytosol. N-Acetylneuraminate pyruvate-lyase (N-acetyl-D-mannosamine-forming) (EC 4.1.3.3), encoded by NODE_2_451523_450717. KEGG R01811; MetaNetX MNXR95296.
- 5-acetamido-3,5-dideoxy-D-glycero-alpha-D-galacto-non-2-ulopyranosonate ⇌ Pyruvate + N-Acetyl-D-mannosamine in the cytosol. N-Acetylneuraminate pyruvate-lyase (N-acetyl-D-mannosamine-forming) (EC 4.1.3.3), encoded by NODE_2_451523_450717.
- 5-acetamido-3,5-dideoxy-D-glycero-beta-D-galacto-non-2-ulopyranosonate ⇌ Pyruvate + N-Acetyl-D-mannosamine in the cytosol. N-Acetylneuraminate pyruvate-lyase (N-acetyl-D-mannosamine-forming) (EC 4.1.3.3), encoded by NODE_2_451523_450717.